Lactobacillus paracasei strain 275_LPAR (Tjmoutinho/Lactobacillus): Pentose phosphate pathway
Organism: Lacticaseibacillus paracasei
18 reactions and 24 genes.
The model file names no subsystems; reactions are grouped by the subsystem or pathway that their identifiers have in BiGG, VMH, KEGG or MetaCyc, so a group may be only a fragment of its pathway.

- NAD + beta-D-Glucose ⇌ NADH + H+ + Gluconolactone in the cytosol. beta-D-Glucose:NAD+ 1-oxoreductase (EC 1.1.1.118, 1.1.1.47), encoded by 1597_._27_._peg_._2509 or 1597_._27_._peg_._2509.
- NADP + beta-D-Glucose ⇌ NADPH + H+ + Gluconolactone in the cytosol. beta-D-Glucose:NADP+ 1-oxoreductase (EC 1.1.1.119, 1.1.1.47), encoded by 1597_._27_._peg_._2509 or 1597_._27_._peg_._2509.
- ATP + D-Ribose ⇌ ADP + H+ + ribose-5-phosphate in the cytosol. ATP:D-ribose 5-phosphotransferase (EC 2.7.1.15), encoded by 1597_._27_._peg_._870.
- ATP + ribose-5-phosphate ⇌ AMP + H+ + PRPP in the cytosol. ATP:D-ribose-5-phosphate diphosphotransferase (EC 2.7.6.1), encoded by 1597_._27_._peg_._2550 or 1597_._27_._peg_._778.
- Ribose 1-phosphate ⇌ ribose-5-phosphate in the cytosol. D-Ribose 1,5-phosphomutase (EC 5.4.2.2, 5.4.2.7), encoded by 1597_._27_._peg_._922 or 1597_._27_._peg_._212.
- ATP + 2-keto-3-deoxygluconate ⇌ ADP + H+ + 2-Keto-3-deoxy-6-phosphogluconate in the cytosol. ATP:2-dehydro-3-deoxy-D-gluconate 6-phosphotransferase (EC 2.7.1.178, 2.7.1.45), encoded by 1597_._27_._peg_._1736 or 1597_._27_._peg_._879.
- 2-Keto-3-deoxy-6-phosphogluconate ⇌ Pyruvate + Glyceraldehyde3-phosphate in the cytosol. 2-dehydro-3-deoxy-D-gluconate-6-phosphate D-glyceraldehyde-3-phosphate-lyase (EC 4.1.2.-, 4.1.2.14), encoded by (1597_._27_._peg_._1403 or 1597_._27_._peg_._2156) and (1597_._27_._peg_._1403 or 1597_._27_._peg_._2156).
- Glyceraldehyde3-phosphate + Sedoheptulose7-phosphate ⇌ D-fructose-6-phosphate + D-Erythrose4-phosphate in the cytosol. sedoheptulose-7-phosphate:D-glyceraldehyde-3-phosphate glyceronetransferase (EC 2.2.1.2), encoded by 1597_._27_._peg_._2167.
- deoxyribose-5-phosphate ⇌ Acetaldehyde + Glyceraldehyde3-phosphate in the cytosol. 2-deoxy-D-ribose-5-phosphate acetaldehyde-lyase (D-glyceraldehyde-3-phosphate-forming) (EC 4.1.2.4), encoded by 1597_._27_._peg_._1359 or 1597_._27_._peg_._923.
- ATP + Glycerate ⇌ ADP + H+ + 2-Phospho-D-glycerate in the cytosol. ATP:(R)-glycerate 2-phosphotransferase (EC 2.7.1.-, 2.7.1.165, 2.7.1.31), encoded by 1597_._27_._peg_._38.
- deoxyribose-1-phosphate ⇌ deoxyribose-5-phosphate in the cytosol. 2-Deoxy-D-ribose 1-phosphate 1,5-phosphomutase (EC 5.4.2.7), encoded by 1597_._27_._peg_._922.
- ADP + H+ + deoxyribose-5-phosphate ⇌ ATP + Thyminose in the cytosol. Deoxyribokinase (EC 2.7.1.15), encoded by 1597_._27_._peg_._870.
- ATP + GLCN ⇌ ADP + H+ + 6-Phospho-D-gluconate in the cytosol. ATP:D-Gluconate 6-phosphotransferase (EC 2.7.1.12), encoded by 1597_._27_._peg_._1530 or 1597_._27_._peg_._1530.
- NADP + 6-Phospho-D-gluconate → NADPH + CO2 + D-Ribulose5-phosphate in the cytosol. 6-Phospho-D-gluconate:NADP+ 2-oxidoreductase (decarboxylating) (EC 1.1.1.351, 1.1.1.44), encoded by 1597_._27_._peg_._1186 or 1597_._27_._peg_._1529.
- D-Ribulose5-phosphate ⇌ D-Xylulose5-phosphate in the cytosol. D-Ribulose-5-phosphate 3-epimerase (EC 5.1.3.1), encoded by (1597_._27_._peg_._1247 or 1597_._27_._peg_._2186) or 1597_._27_._peg_._204.
- Phosphate + D-Xylulose5-phosphate → H2O + Glyceraldehyde3-phosphate + Acetylphosphate in the cytosol. D-Xylulose 5-phosphate D-glyceraldehyde-3-phosphate-lyase (adding phosphate; acetyl-phosphate-forming) (EC 4.1.2.22, 4.1.2.9), encoded by 1597_._27_._peg_._2193 or 1597_._27_._peg_._582.
- NADP + beta-D-Glucose 6-phosphate ⇌ NADPH + H+ + 6-phospho-D-glucono-1-5-lactone in the cytosol. beta-D-Glucose-6-phosphate:NADP+ 1-oxoreductase (EC 1.1.1.49), encoded by 1597_._27_._peg_._1817.
- H2O + 6-phospho-D-glucono-1-5-lactone → H+ + 6-Phospho-D-gluconate in the cytosol. 6-Phospho-D-glucono-1,5-lactone lactonohydrolase (EC 3.1.1.31), encoded by 1597_._27_._peg_._503.